Bacteroides_intestinalis (ChildrenGutMicrobialGEMs): Fructose and mannose metabolism
Organism: Bacteroides intestinalis
11 reactions.

- NADP + GDP-L-fucose <=> H+ + NADPH + GDP-4-dehydro-D-rhamnose in the cyrosol. GDP-L-fucose:NADP+ 4-oxidoreductase (3,5-epimerizing) (EC 1.1.1.271), no gene assigned.
- D-fructose-1-phosphate <=> Glycerone-phosphate + D-Glyceraldehyde in the cyrosol. D-Fructose 1-phosphate D-glyceraldehyde-3-phosphate-lyase (EC 4.1.2.13), no gene assigned.
- L-Fuculose1-phosphate <=> Glycerone-phosphate + L-Lactaldehyde in the cyrosol. L-Fuculose-1-phosphate lactaldehyde-lyase (EC 4.1.2.17), no gene assigned.
- L-Rhamnulose 1-phosphate <=> Glycerone-phosphate + L-Lactaldehyde in the cyrosol. L-Rhamnulose-1-phosphate lactaldehyde-lyase (EC 4.1.2.19), no gene assigned.
- L-Rhamnose <=> L-Rhamnulose in the cyrosol. L-Rhamnose ketol-isomerase (EC 5.3.1.14), no gene assigned.
- ATP + L-Rhamnulose <=> ADP + L-Rhamnulose 1-phosphate in the cyrosol. ATP:L-rhamnulose 1-phosphotransferase (EC 2.7.1.5), no gene assigned.
- L-Fucose <=> L-Fuculose in the cyrosol. L-Fucose ketol-isomerase (EC 5.3.1.25), no gene assigned.
- ATP + L-Fuculose <=> ADP + L-Fuculose1-phosphate in the cyrosol. ATP:L-fuculose 1-phosphotransferase (EC 2.7.1.51), no gene assigned.
- D-mannose-6-phosphate <=> D-Mannose1-phosphate in the cyrosol. D-Mannose 6-phosphate 1,6-phosphomutase (EC 5.4.2.8), no gene assigned.
- GTP + D-Mannose1-phosphate <=> PPi + GDP-mannose in the cyrosol. GTP:alpha-D-mannose-1-phosphate guanylyltransferase (EC 2.7.7.13), no gene assigned.
- GDP-mannose => H2O + GDP-4-dehydro-D-rhamnose in the cyrosol. GDPmannose 4,6-hydro-lyase (EC 4.2.1.47), no gene assigned.